One subsystem of Path2Models BMID000000142059, a genome-scale metabolic model of Pseudomonas putida ND6: 37 reactions and 53 genes.
The model assigns no subsystems; reactions are grouped by the KEGG pathway of their KEGG reaction, so a group may be only a fragment of its pathway. Arrows are two-way because the pipeline did not curate directions.

reaction | equation | compartment | EC | gene rule | PMID
3-Phosphoserine:2-oxoglutarate aminotransferase | 2-oxoglutarate + O-phospho-L-serine ⇌ 3-phospho-hydroxypyruvate + L-glutamate | intracellular | 2.6.1.52 | YSA_02241 | -
3-Phospho-D-glycerate:NAD+ 2-oxidoreductase | H(+) + NADH(2-) + 3-phospho-hydroxypyruvate ⇌ 3-phospho-D-glycerate + NAD(+) | intracellular | 1.1.1.95 | YSA_00509 or YSA_04440 | -
2-Phospho-D-glycerate 2,3-phosphomutase | 3-phospho-D-glycerate ⇌ 2-phospho-D-glycerate | intracellular | 5.4.2.1, 5.4.2.4 | YSA_04215 | -
ATP:(R)-glycerate 3-phosphotransferase | H(+) + 3-phospho-D-glycerate + ADP ⇌ D-glycerate + ATP | intracellular | 2.7.1.31 | YSA_10672 | -
D-Glycerate:NAD+ 2-oxidoreductase | H(+) + NADH(2-) + 3-hydroxypyruvate ⇌ D-glycerate + NAD(+) | intracellular | 1.1.1.26, 1.1.1.29, 1.1.1.79, 1.1.1.81 | YSA_08235 | -
D-Glycerate:NADP+ 2-oxidoreductase | H(+) + 3-hydroxypyruvate + NADPH ⇌ D-glycerate + NADP(+) | intracellular | 1.1.1.79, 1.1.1.81, 1.1.1.92 | YSA_08235 | -
L-Aspartate-4-semialdehyde:NADP+ oxidoreductase (phosphorylating) | H(+) + 4-phosphonato-L-aspartic acid(2-) + NADPH ⇌ L-aspartate 4-semialdehyde + NADP(+) + phosphate | intracellular | 1.2.1.11 | YSA_01849 | -
L-2,4-diaminobutyrate:2-oxoglutarate 4-aminotransferase | 2-oxoglutarate + L-2,4-diazaniumylbutyrate ⇌ L-aspartate 4-semialdehyde + L-glutamate | intracellular | 2.6.1.-, 2.6.1.76 | YSA_08391 or YSA_00591 | -
L-Homoserine:NAD+ oxidoreductase | H(+) + NADH(2-) + L-aspartate 4-semialdehyde ⇌ L-homoserine zwitterion + NAD(+) | intracellular | 1.1.1.3 | YSA_02709 or YSA_06400 | -
ATP:L-homoserine O-phosphotransferase | H(+) + O-phosphonato-L-homoserine(2-) + ADP ⇌ ATP + L-homoserine zwitterion | intracellular | 2.7.1.39 | YSA_05206 | -
L-homoserine:NADP+ oxidoreductase | H(+) + L-aspartate 4-semialdehyde + NADPH ⇌ L-homoserine zwitterion + NADP(+) | intracellular | 1.1.1.3 | YSA_02709 or YSA_06400 | -
R08558 | H(+) + betaine aldehyde + NADPH ⇌ NADP(+) + choline | intracellular | 1.1.1.-, 1.1.1.1 | YSA_04239 or YSA_05080 | -
choline:acceptor 1-oxidoreductase | choline + an oxidized electron acceptor ⇌ AH2 + betaine aldehyde | intracellular | 1.1.99.1 | YSA_04239 or YSA_05080 | -
R08557 | H(+) + NADH(2-) + betaine aldehyde ⇌ NAD(+) + choline | intracellular | 1.1.1.-, 1.1.1.1, 1.1.99.1 | YSA_04239 or YSA_05080 | -
dihydrolipoylprotein:NAD+ oxidoreductase | H(+) + NADH(2-) + lipoylprotein ⇌ dihydrolipoylprotein + NAD(+) | intracellular | 1.8.1.4 | YSA_04970 or YSA_07988 or YSA_08443 | -
S-aminomethyldihydrolipoylprotein:(6S)-tetrahydrofolate aminomethyltransferase (ammonia-forming) | NH4(+) + dihydrolipoylprotein + (6R)-5,10-methylenetetrahydrofolate ⇌ (6S)-5,6,7,8-tetrahydrofolate + S(8)-aminomethyldihydrolipoylprotein | intracellular | 2.1.2.10 | YSA_04518 or YSA_07056 or YSA_05657 or YSA_06408 | -
glycine:lipoylprotein oxidoreductase (decarboxylating and acceptor-aminomethylating) | CO(2) + S(8)-aminomethyldihydrolipoylprotein ⇌ glycine + lipoylprotein | intracellular | 1.4.4.2 | YSA_04514 or YSA_07060 | -
L-Allothreonine acetaldehyde-lyase | glycine + acetaldehyde ⇌ L-allothreonine zwitterion | intracellular | 4.1.2.48, 4.1.2.49, 4.1.2.5 | YSA_05656 | -
sarcosine:oxygen oxidoreductase (demethylating) | H2O + sarcosine + dioxygen ⇌ hydrogen peroxide + glycine + formaldehyde | intracellular | 1.5.3.1 | YSA_05659 or YSA_05661 or YSA_05662 or YSA_05664 | -
sarcosine:electron-transfer flavoprotein oxidoreductase (demethylating) | H2O + Electron-transferring flavoprotein + sarcosine ⇌ a reduced electron-transfer flavoprotein + glycine + formaldehyde | intracellular | 1.5.8.3 | YSA_05659 or YSA_05661 or YSA_05662 or YSA_05664 | -
5,10-Methylenetetrahydrofolate:glycine hydroxymethyltransferase | (6R)-5,10-methylenetetrahydrofolate + H2O + glycine ⇌ L-serine + (6S)-5,6,7,8-tetrahydrofolate | intracellular | 2.1.2.1 | YSA_05657 or YSA_06408 or YSA_04518 or YSA_07056 | -
O-phospho-L-serine phosphohydrolase | H2O + O-phospho-L-serine ⇌ L-serine + phosphate | intracellular | 3.1.3.2, 3.1.3.26, 3.1.3.3, 3.1.3.8 | YSA_03927 | -
L-serine ammonia-lyase | NH4(+) + pyruvate ⇌ L-serine | intracellular | 4.2.1.13, 4.3.1.15, 4.3.1.17, 4.3.1.19 | YSA_05598 or YSA_07058 or YSA_10611 or YSA_00602 or YSA_04426 or YSA_10699 or YSA_11276 | -
CDP-diacylglycerol:L-serine 3-phosphatidyltransferase | H(+) + CMP + 3-sn-phosphatidyl-L-serine ⇌ a CDP-diacylglycerol + L-serine | intracellular | 2.7.8.8 | YSA_03305 or YSA_09482 | -
L-serine hydro-lyase [adding 1-C-(indol-3-yl)glycerol 3-phosphate; L-tryptophan and glyceraldehyde-3-phosphate-forming] | H2O + D-glyceraldehyde 3-phosphate + L-tryptophan zwitterion ⇌ L-serine + (1S,2R)-1-C-(indol-3-yl)glycerol 3-phosphate(2-) | intracellular | 4.2.1.20 | YSA_05126 or YSA_05129 | -
L-Serine:glyoxylate aminotransferase | L-serine + glyoxylate ⇌ glycine + 3-hydroxypyruvate | intracellular | 2.6.1.45 | YSA_05657 or YSA_06408 | -
L-threonine acetaldehyde-lyase (glycine-forming) | glycine + acetaldehyde ⇌ L-threonine zwitterion | intracellular | 4.1.2.48, 4.1.2.5 | YSA_05656 | -
L-threonine ammonia-lyase (2-oxobutanoate-forming) | NH4(+) + 2-oxobutanoate ⇌ L-threonine zwitterion | intracellular | 4.3.1.19 | YSA_00602 or YSA_04426 or YSA_10699 or YSA_11276 | -
O-phospho-L-homoserine phosphate-lyase (adding water;L-threonine-forming) | O-phosphonato-L-homoserine(2-) + H2O ⇌ L-threonine zwitterion + phosphate | intracellular | 4.2.3.1, 4.2.99.2 | YSA_02707 or YSA_06398 | -
L-Aspartate-4-semialdehyde:NAD+ oxidoreductase | H2O + L-aspartate 4-semialdehyde + NAD(+) ⇌ H(+) + H(+) + NADH(2-) + L-aspartate(1-) | intracellular | 1.2.1.- | YSA_00594 | -
ATP:L-aspartate 4-phosphotransferase | ATP + L-aspartate(1-) ⇌ 4-phosphonato-L-aspartic acid(2-) + ADP | intracellular | 2.7.2.4 | YSA_07955 | -
D-serine ammonia-lyase | NH4(+) + pyruvate ⇌ D-serine zwitterion | intracellular | 4.3.1.18 | YSA_09670 | -
aminoacetone:oxygen oxidoreductase(deaminating) | NH4(+) + hydrogen peroxide + methylglyoxal ⇌ ammonioacetone + H2O + dioxygen | intracellular | 1.4.3.21, 1.4.3.4 | YSA_04067 or YSA_08839 | -
Creatine amidinohydrolase | H2O + creatine zwitterion ⇌ urea + sarcosine | intracellular | 3.5.3.3 | YSA_09478 | -
R09800 | H2O + ectoine zwitterion ⇌ N-alpha-Acetyl-L-2,4-diaminobutyrate | intracellular | 4.2.1.108 | YSA_00599 | -
N2-acetyl-L-2,4-diaminobutanoate amidohydrolase | H2O + N-alpha-Acetyl-L-2,4-diaminobutyrate ⇌ acetate + L-2,4-diazaniumylbutyrate | intracellular | 3.5.1.- | YSA_00597 | -
Trimethylaminoacetate:L-homosysteine S-methyltransferase | homocysteine zwitterion + betaine ⇌ N,N-dimethylglycine zwitterion + L-methionine zwitterion | intracellular | 2.1.1.5 | YSA_01079 or YSA_03213 or YSA_09702 | -

Genes: YSA_04215, YSA_08391, YSA_00591, YSA_04239, YSA_05080, YSA_10672, YSA_00509, YSA_04440, YSA_05656, YSA_07955, YSA_02241, YSA_05659, YSA_05661, YSA_05662, YSA_05664, YSA_03927, YSA_05657, YSA_06408, YSA_04518, YSA_07056, YSA_00602, YSA_04426, YSA_10699, YSA_11276, YSA_02707, YSA_06398, YSA_01849, YSA_05598, YSA_07058, YSA_10611, YSA_05206, YSA_04514, YSA_07060, YSA_02709, YSA_06400, YSA_09670, YSA_04067, YSA_08839, YSA_08235, YSA_04970, YSA_07988, YSA_08443, YSA_09478, YSA_03305, YSA_09482, YSA_05126, YSA_05129, YSA_00599, YSA_00597, YSA_00594, YSA_01079, YSA_03213, YSA_09702

Subsystem: Glycine, serine and threonine metabolism